One subsystem of Geobacter_mEmC_12_nex (diana-sz/community_ecms), a genome-scale metabolic model of an organism or community that the file does not name: 536 reactions (part 2 of 3).

- ATP C10H12N5O13P3 + H+ + Pantetheine 4'-phosphate <=> Dephospho-CoA + Diphosphate in the cytosol. PTPAT, no gene assigned.
- ATP C10H12N5O13P3 + Dephospho-CoA => ADP C10H12N5O10P2 + CoA + H+ in the cytosol. Dephospho-CoA kinase (EC 2.7.1.24), no gene assigned.
- ATP C10H12N5O13P3 + CMP <=> ADP C10H12N5O10P2 + CDP C9H12N3O11P2 in the cytosol. Cytidylate kinase (CMP) (EC 2.7.4.14, 2.7.4.25), no gene assigned.
- ATP C10H12N5O13P3 + CDP C9H12N3O11P2 <=> ADP C10H12N5O10P2 + CTP C9H12N3O14P3 in the cytosol. Nucleoside-diphosphate kinase (ATP:CDP) (EC 2.7.4.6), no gene assigned.
- CTP C9H12N3O14P3 + 3-Deoxy-D-manno-2-octulosonate => CMP-3-deoxy-D-manno-octulosonate + Diphosphate in the cytosol. DMOCT, no gene assigned.
- 4-Amino-5-hydroxymethyl-2-methylpyrimidine + CTP C9H12N3O14P3 => 4-Amino-2-methyl-5-phosphomethylpyrimidine + CDP C9H12N3O11P2 + H+ in the cytosol. Hydroxymethylpyrimidine kinase (CTP), no gene assigned.
- CDP C9H12N3O11P2 + Reduced thioredoxin => DCDP C9H12N3O10P2 + H2O + Oxidized thioredoxin in the cytosol. Ribonucleoside-diphosphate reductase (CDP) (EC 1.17.4.1), no gene assigned.
- ATP C10H12N5O13P3 + DCMP <=> ADP C10H12N5O10P2 + DCDP C9H12N3O10P2 in the cytosol. Cytidylate kinase (dCMP) (EC 2.7.4.13, 2.7.4.14, 2.7.4.25), no gene assigned.
- ATP C10H12N5O13P3 + DCDP C9H12N3O10P2 <=> ADP C10H12N5O10P2 + DCTP C9H12N3O13P3 in the cytosol. Nucleoside-diphosphate kinase (ATP:dCDP) (EC 2.7.4.6), no gene assigned.
- 2 H+ + Adenosine 3',5'-bisphosphate + Sulfite + Oxidized thioredoxin <=> 3'-Phosphoadenylyl sulfate + Reduced thioredoxin in the cytosol. Phosphoadenylyl-sulfate reductase (glutaredoxin) (EC 1.8.4.8), no gene assigned.
- ADP C10H12N5O10P2 + Reduced thioredoxin => DADP C10H12N5O9P2 + H2O + Oxidized thioredoxin in the cytosol. Ribonucleoside-diphosphate reductase (ADP) (EC 1.17.4.1), no gene assigned.
- ATP C10H12N5O13P3 + DAMP <=> ADP C10H12N5O10P2 + DADP C10H12N5O9P2 in the cytosol. Deoxyadenylate kinase (EC 2.7.4.11, 2.7.4.13, 2.7.4.3), no gene assigned.
- ATP C10H12N5O13P3 + DADP C10H12N5O9P2 <=> ADP C10H12N5O10P2 + DATP C10H12N5O12P3 in the cytosol. Nucleoside-diphosphate kinase (ATP:dADP) (EC 2.7.4.6), no gene assigned.
- H+ + NADPH + Oxidized thioredoxin => NADP+ + Reduced thioredoxin in the cytosol. Thioredoxin reductase (NADPH) (EC 1.6.4.5, 1.8.1.9), no gene assigned.
- GDP C10H12N5O11P2 + Reduced thioredoxin => DGDP C10H12N5O10P2 + H2O + Oxidized thioredoxin in the cytosol. Ribonucleoside-diphosphate reductase (GDP) (EC 1.17.4.1), no gene assigned.
- ATP C10H12N5O13P3 + DGMP <=> ADP C10H12N5O10P2 + DGDP C10H12N5O10P2 in the cytosol. Deoxyguanylate kinase (dGMP:ATP) (EC 2.7.4.12, 2.7.4.13, 2.7.4.8), no gene assigned.
- ATP C10H12N5O13P3 + DGDP C10H12N5O10P2 <=> ADP C10H12N5O10P2 + DGTP C10H12N5O13P3 in the cytosol. Nucleoside-diphosphate kinase (ATP:dGDP) (EC 2.7.4.6), no gene assigned.
- DGTP C10H12N5O13P3 + H2O => Deoxyguanosine + Inorganic triphosphate in the cytosol. DGTPH, no gene assigned.
- AMP + Inorganic triphosphate <=> ADP C10H12N5O10P2 + Diphosphate in the cytosol. Adenylate kinase (Inorganic triphosphate) (EC 2.7.4.3), no gene assigned.
- Reduced thioredoxin + UDP C9H11N2O12P2 => DUDP C9H11N2O11P2 + H2O + Oxidized thioredoxin in the cytosol. Ribonucleoside-diphosphate reductase (UDP) (EC 1.17.4.1), no gene assigned.
- ATP C10H12N5O13P3 + DUDP C9H11N2O11P2 <=> ADP C10H12N5O10P2 + DUTP C9H11N2O14P3 in the cytosol. Nucleoside-diphosphate kinase (ATP:dUDP) (EC 2.7.4.6), no gene assigned.
- DUTP C9H11N2O14P3 + H2O => DUMP + H+ + Diphosphate in the cytosol. DUTP diphosphatase (EC 3.6.1.-, 3.6.1.23, 3.6.1.9), no gene assigned.
- DUMP + 5,10-Methylenetetrahydrofolate => 7,8-Dihydrofolate + DTMP in the cytosol. Thymidylate synthase (EC 2.1.1.45), no gene assigned.
- ATP C10H12N5O13P3 + DTMP <=> ADP C10H12N5O10P2 + DTDP C10H13N2O11P2 in the cytosol. DTMP kinase (EC 2.7.4.12, 2.7.4.13, 2.7.4.9), no gene assigned.
- ATP C10H12N5O13P3 + DTDP C10H13N2O11P2 <=> ADP C10H12N5O10P2 + DTTP C10H13N2O14P3 in the cytosol. Nucleoside-diphosphate kinase (ATP:dTDP) (EC 2.7.4.6), no gene assigned.
- DTTP C10H13N2O14P3 + D-Glucose 1-phosphate + H+ => DTDPglucose + Diphosphate in the cytosol. Glucose 1 phosphate thymidylyltransferase, no gene assigned.
- DTDPglucose => dtdpddg + H2O in the cytosol. DTDPglucose 4,6-dehydratase (EC 4.2.1.46), no gene assigned.
- ATP C10H12N5O13P3 + DUMP => ADP C10H12N5O10P2 + DUDP C9H11N2O11P2 in the cytosol. URIDK2, no gene assigned.
- 2-C-methyl-D-erythritol 4-phosphate + CTP C9H12N3O14P3 + H+ => 4-(cytidine 5'-diphospho)-2-C-methyl-D-erythritol + Diphosphate in the cytosol. 2-C-methyl-D-erythritol 4-phosphate cytidylyltransferase (EC 2.7.7.60), no gene assigned.
- 4-(cytidine 5'-diphospho)-2-C-methyl-D-erythritol + ATP C10H12N5O13P3 => 2-phospho-4-(cytidine 5'-diphospho)-2-C-methyl-D-erythritol + ADP C10H12N5O10P2 + H+ in the cytosol. 4-(cytidine 5'-diphospho)-2-C-methyl-D-erythritol kinase (EC 2.7.1.148), no gene assigned.
- 2-phospho-4-(cytidine 5'-diphospho)-2-C-methyl-D-erythritol => 2-C-methyl-D-erythritol 2,4-cyclodiphosphate + CMP in the cytosol. 2-C-methyl-D-erythritol 2,4-cyclodiphosphate synthase (EC 4.6.1.12), no gene assigned.
- 2-C-methyl-D-erythritol 2,4-cyclodiphosphate + NADH => 1-hydroxy-2-methyl-2-(E)-butenyl 4-diphosphate + H2O + NAD+ in the cytosol. 2C-methyl-D-erythritol 2,4 cyclodiphosphate dehydratase, no gene assigned.
- 1-hydroxy-2-methyl-2-(E)-butenyl 4-diphosphate + H+ + NADH => Dimethylallyl diphosphate + H2O + NAD+ in the cytosol. 1-hydroxy-2-methyl-2-(E)-butenyl 4-diphosphate reductase (dmpp) (EC 1.17.1.2), no gene assigned.
- Dimethylallyl diphosphate + Isopentenyl diphosphate => Geranyl diphosphate + Diphosphate in the cytosol. Dimethylallyltranstransferase (EC 2.5.1.1), no gene assigned.
- Geranyl diphosphate + Isopentenyl diphosphate => Farnesyl diphosphate + Diphosphate in the cytosol. Geranyltranstransferase (EC 2.5.1.10), no gene assigned.
- Farnesyl diphosphate + Isopentenyl diphosphate => Geranylgeranyl diphosphate C20H33O7P2 + Diphosphate in the cytosol. Farnesyltranstransferase (EC 2.5.1.29), no gene assigned.
- Geranylgeranyl diphosphate C20H33O7P2 + Isopentenyl diphosphate => All trans Pentaprenyl diphosphate C25H41O7P2 + Diphosphate in the cytosol. Geranylgeranyltranstransferase (EC 2.5.1.81), no gene assigned.
- Isopentenyl diphosphate + All trans Pentaprenyl diphosphate C25H41O7P2 => All trans Hexaprenyl diphosphate C30H49O7P2 + Diphosphate in the cytosol. Trans pentaprenyltranstransferase (EC 2.5.1.-), no gene assigned.
- All trans Hexaprenyl diphosphate C30H49O7P2 + Isopentenyl diphosphate => All-trans-Heptaprenyl diphosphate + Diphosphate in the cytosol. Trans-hexaprenyltranstransferase (EC 2.5.1.-), no gene assigned.
- All-trans-Heptaprenyl diphosphate + Isopentenyl diphosphate => All-trans-Octaprenyl diphosphate + Diphosphate in the cytosol. HEPTT, no gene assigned.
- 4-Hydroxybenzoate + All-trans-Octaprenyl diphosphate => 3-Octaprenyl-4-hydroxybenzoate + Diphosphate in the cytosol. Hydroxybenzoate octaprenyltransferase (EC 2.5.1.39), no gene assigned.
- 3-Octaprenyl-4-hydroxybenzoate + H+ => 2-Octaprenylphenol + CO2 in the cytosol. Octaprenyl-hydroxybenzoate decarboxylase (EC 4.1.1.98), no gene assigned.
- Isopentenyl diphosphate + All-trans-Octaprenyl diphosphate => nondp + Diphosphate in the cytosol. OCTT, no gene assigned.
- Farnesyl diphosphate + 5 Isopentenyl diphosphate => All-trans-Octaprenyl diphosphate + 5 Diphosphate in the cytosol. Octaprenyl pyrophosphate synthase (EC 2.5.1.90), no gene assigned.
- 1-hydroxy-2-methyl-2-(E)-butenyl 4-diphosphate + H+ + NADH => H2O + Isopentenyl diphosphate + NAD+ in the cytosol. 1-hydroxy-2-methyl-2-(E)-butenyl 4-diphosphate reductase (ipdp) (EC 1.17.1.2), no gene assigned.
- All trans Decaprenyl diphosphate + Isopentenyl diphosphate => Diphosphate + Undecaprenyl diphosphate in the cytosol. Undecaprenyl-diphosphate synthase, no gene assigned.
- H2O + Undecaprenyl diphosphate => H+ + Phosphate + Undecaprenyl phosphate in the cytosol. Undecaprenyl-diphosphatase, no gene assigned.
- Undecaprenyl phosphate + UDP-N-acetylmuramoyl-L-alanyl-D-glutamyl-meso-2,6-diaminopimeloyl-D-alanyl-D-alanine => Undecaprenyl-diphospho-N-acetylmuramoyl-L-alanyl-D-glutamyl-meso-2,6-diaminopimeloyl-D-alanyl-D-alanine + UMP in the cytosol. Phospho-N-acetylmuramoyl-pentapeptide-transferase (meso-2,6-diaminopimelate) (EC 2.7.8.13), no gene assigned.
- UDP-N-acetyl-D-glucosamine + Undecaprenyl-diphospho-N-acetylmuramoyl-L-alanyl-D-glutamyl-meso-2,6-diaminopimeloyl-D-alanyl-D-alanine => H+ + Undecaprenyl-diphospho-N-acetylmuramoyl-(N-acetylglucosamine)-L-ala-D-glu-meso-2,6-diaminopimeloyl-D-ala-D-ala + UDP C9H11N2O12P2 in the cytosol. UDP-N-acetylglucosamine-N-acetylmuramyl-(pentapeptide)pyrophosphoryl-undecaprenol N-acetylglucosamine transferase (EC 2.4.1.227), no gene assigned.
- ATP C10H12N5O13P3 + Ammonia + Undecaprenyl-diphospho-N-acetylmuramoyl-(N-acetylglucosamine)-L-ala-D-glu-meso-2,6-diaminopimeloyl-D-ala-D-ala => ADP C10H12N5O10P2 + Phosphate + Undecaprenyl-diphospho-N-acetylmuramoyl-(N-acetylglucosamine)-L-alanyl-D-glutaminyl-meso-2,6-diaminopimeloyl-D-alanyl-D-alanine in the cytosol. GLNSP3 (EC 6.3.1.2), no gene assigned.
- 5 Glycine + Undecaprenyl-diphospho-N-acetylmuramoyl-(N-acetylglucosamine)-L-alanyl-D-glutaminyl-meso-2,6-diaminopimeloyl-D-alanyl-D-alanine => 5 H2O + uaagtmdga in the cytosol. UAGT3, no gene assigned.
- uaagtmdga => 2 H+ + pptg1 + Undecaprenyl diphosphate in the cytosol. PPTGS2, no gene assigned.
- ATP C10H12N5O13P3 + UDP C9H11N2O12P2 <=> ADP C10H12N5O10P2 + UTP C9H11N2O15P3 in the cytosol. Nucleoside-diphosphate kinase (ATP:UDP) (EC 2.7.4.6), no gene assigned.
- ATP C10H12N5O13P3 + Ammonia + UTP C9H11N2O15P3 => ADP C10H12N5O10P2 + CTP C9H12N3O14P3 + H+ + Phosphate in the cytosol. CTP synthase  NH3 (EC 6.3.4.2), no gene assigned.
- N-Acetylneuraminate + CTP C9H12N3O14P3 => CMP-N-acetylneuraminate + Diphosphate in the cytosol. NACCYT, no gene assigned.
- 12dag3p + CTP C9H12N3O14P3 + H+ => cdpdag + Diphosphate in the cytosol. PHCYT, no gene assigned.
- cdpdag + Glycerol 3-phosphate => CMP + H+ + pglyp in the cytosol. CDGPT, no gene assigned.
- H2O + pglyp => pgly + Phosphate in the cytosol. PGPPH, no gene assigned.
- cdpdag + pgly => cdlp + CMP + H+ in the cytosol. CLPNS, no gene assigned.
- cdpdag + ser-L => CMP + H+ + ps in the cytosol. CDPDSP, no gene assigned.
- ATP C10H12N5O13P3 + gln-L + H2O + UTP C9H11N2O15P3 => ADP C10H12N5O10P2 + CTP C9H12N3O14P3 + glu-L + 2 H+ + Phosphate in the cytosol. CTP synthase (glutamine) (EC 6.3.4.2), no gene assigned.
- Alpha-D-Galactose 1-phosphate + H+ + UTP C9H11N2O15P3 <=> Diphosphate + UDPgalactose in the cytosol. Galactose 1 phosphate uridylyltransferase (EC 2.7.7.10, 2.7.7.64), no gene assigned.
- UDPglucose <=> UDPgalactose in the cytosol. UDPglucose 4-epimerase (EC 5.1.3.2), no gene assigned.
- D-Glucose 1-phosphate + H+ + UTP C9H11N2O15P3 <=> Diphosphate + UDPglucose in the cytosol. GALU, no gene assigned.
- H2O + 2 NAD+ + UDPglucose <=> 3 H+ + 2 NADH + UDP-D-glucuronate in the cytosol. UDPglucose 6-dehydrogenase (EC 1.1.1.22), no gene assigned.
- 4-Amino-5-hydroxymethyl-2-methylpyrimidine + UTP C9H11N2O15P3 => 4-Amino-2-methyl-5-phosphomethylpyrimidine + H+ + UDP C9H11N2O12P2 in the cytosol. Hydroxymethylpyrimidine kinase (UTP), no gene assigned.
- H2O + UDP-N-acetyl-D-glucosamine <=> N-Acetyl-D-mannosamine + H+ + UDP C9H11N2O12P2 in the cytosol. UDP-N-acetyl-D-glucosamine 2-epimerase (Hydrolysis) (EC 3.2.1.183, 5.1.3.14, 5.1.3.7), no gene assigned.
- N-Acetyl-D-mannosamine + H2O + Phosphoenolpyruvate => N-Acetylneuraminate + Phosphate in the cytosol. N-Acetylneuraminate pyruvate-lyase (EC 2.5.1.56), no gene assigned.
- N-Acetyl-D-glucosamine 1-phosphate + H+ + UTP C9H11N2O15P3 => Diphosphate + UDP-N-acetyl-D-glucosamine in the cytosol. UDP-N-acetylglucosamine diphosphorylase (EC 2.7.7.23), no gene assigned.
- UDP-N-acetyl-D-glucosamine <=> UDP-N-acetyl-D-mannosamine in the cytosol. UDP-N-acetylglucosamine 2-epimerase (EC 5.1.3.14), no gene assigned.
- Phosphoenolpyruvate + UDP-N-acetyl-D-glucosamine => Phosphate + UDP-N-acetyl-3-O-(1-carboxyvinyl)-D-glucosamine in the cytosol. UDP-N-acetylglucosamine 1-carboxyvinyltransferase (EC 2.5.1.7), no gene assigned.
- H+ + NADPH + UDP-N-acetyl-3-O-(1-carboxyvinyl)-D-glucosamine => NADP+ + UDP-N-acetylmuramate in the cytosol. UDP-N-acetylenolpyruvoylglucosamine reductase (EC 1.3.1.98), no gene assigned.
- ala-L + ATP C10H12N5O13P3 + UDP-N-acetylmuramate => ADP C10H12N5O10P2 + H+ + Phosphate + UDP-N-acetylmuramoyl-L-alanine in the cytosol. UDP-N-acetylmuramoyl-L-alanine synthetase (EC 6.3.2.8), no gene assigned.
- ATP C10H12N5O13P3 + glu-D + UDP-N-acetylmuramoyl-L-alanine => ADP C10H12N5O10P2 + H+ + Phosphate + UDP-N-acetylmuramoyl-L-alanyl-D-glutamate in the cytosol. UDP-N-acetylmuramoyl-L-alanyl-D-glutamate synthetase (EC 6.3.2.9), no gene assigned.
- Meso-2,6-Diaminoheptanedioate + ATP C10H12N5O13P3 + UDP-N-acetylmuramoyl-L-alanyl-D-glutamate => ADP C10H12N5O10P2 + H+ + Phosphate + UDP-N-acetylmuramoyl-L-alanyl-D-gamma-glutamyl-meso-2,6-diaminopimelate in the cytosol. UDP-N-acetylmuramoyl-L-alanyl-D-glutamyl-meso-2,6-diaminopimelate synthetase (EC 6.3.2.13), no gene assigned.
- D-Alanyl-D-alanine + ATP C10H12N5O13P3 + UDP-N-acetylmuramoyl-L-alanyl-D-gamma-glutamyl-meso-2,6-diaminopimelate => ADP C10H12N5O10P2 + H+ + Phosphate + UDP-N-acetylmuramoyl-L-alanyl-D-glutamyl-meso-2,6-diaminopimeloyl-D-alanyl-D-alanine in the cytosol. UDP-N-acetylmuramoyl-L-alanyl-D-glutamyl-meso-2,6-diaminopimeloyl-D-alanyl-D-alanine synthetase (EC 6.3.2.10), no gene assigned.
- ATP C10H12N5O13P3 + UMP => ADP C10H12N5O10P2 + UDP C9H11N2O12P2 in the cytosol. URIDK1, no gene assigned.
- S Aminomethyldihydrolipoylprotein CH6NS2X + 5,6,7,8-Tetrahydrofolate => Dihydrolipolprotein H2S2X + 5,10-Methylenetetrahydrofolate + Ammonium in the cytosol. Glycine cleavage complex (EC 2.1.2.10), no gene assigned.
- Dihydrolipolprotein H2S2X + NAD+ => H+ + Lipoylprotein S2X + NADH in the cytosol. Glycine-cleavage complex (EC 1.8.1.4), no gene assigned.
- Glycine + H+ + Lipoylprotein S2X => S Aminomethyldihydrolipoylprotein CH6NS2X + CO2 in the cytosol. Glycine-cleavage complex (EC 1.4.4.2), no gene assigned.
- ser-L + 5,6,7,8-Tetrahydrofolate <=> Glycine + H2O + 5,10-Methylenetetrahydrofolate in the cytosol. GHMT, no gene assigned.
- Glycine [extracellular space] + H+ [extracellular space] <=> Glycine [cytosol] + H+ [cytosol]. GLYt6, no gene assigned.
- ATP C10H12N5O13P3 + Glycine + 5-Phospho-beta-D-ribosylamine => ADP C10H12N5O10P2 + N1-(5-Phospho-D-ribosyl)glycinamide + H+ + Phosphate in the cytosol. PRAGS, no gene assigned.
- thr-L <=> Acetaldehyde + Glycine in the cytosol. Threonine aldolase (EC 4.1.2.48, 4.1.2.5), no gene assigned.
- Acetaldehyde + H2O + NAD+ => Acetate + 2 H+ + NADH in the cytosol. Aldehyde dehydrogenase (acetaldehyde, NAD) (EC 1.2.1.3, 1.2.1.5), no gene assigned.
- 5,10-Methylenetetrahydrofolate + NADP+ <=> 5,10-Methenyltetrahydrofolate + NADPH in the cytosol. Methylenetetrahydrofolate dehydrogenase (NADP) (EC 1.5.1.5), no gene assigned.
- 5 Formyltetrahydrofolate + H+ <=> H2O + 5,10-Methenyltetrahydrofolate in the cytosol. FOMETR, no gene assigned.
- H2O + 5,10-Methenyltetrahydrofolate <=> 10-Formyltetrahydrofolate + H+ in the cytosol. Methenyltetrahydrofolate cyclohydrolase (EC 1.5.1.15, 3.5.4.9), no gene assigned.
- FADH2 + H+ + 5,10-Methylenetetrahydrofolate => 5-Methyltetrahydrofolate + FAD in the cytosol. 5,10-methylenetetrahydrofolate reductase (FADH2) (EC 1.7.99.5), no gene assigned.
- 5-Methyltetrahydrofolate + hcys-L => H+ + met-L + 5,6,7,8-Tetrahydrofolate in the cytosol. Methionine synthase (EC 2.1.1.13), no gene assigned.
- ATP C10H12N5O13P3 + H2O + met-L => S-Adenosyl-L-methionine + Phosphate + Diphosphate in the cytosol. Methionine adenosyltransferase (EC 2.5.1.6), no gene assigned.
- 8-Amino-7-oxononanoate + S-Adenosyl-L-methionine <=> S-Adenosyl-4-methylthio-2-oxobutanoate + 7,8-Diaminononanoate in the cytosol. AMAOT, no gene assigned.
- ATP C10H12N5O13P3 + CO2 + 7,8-Diaminononanoate => ADP C10H12N5O10P2 + Dethiobiotin + 3 H+ + Phosphate in the cytosol. Dethiobiotin synthase (EC 6.3.3.3), no gene assigned.
- Dethiobiotin + 2 Sulfur => Biotin + Hydrogen sulfide in the cytosol. BTS, no gene assigned.
- O-Acetyl-L-serine + Hydrogen sulfide => Acetate + cys-L + H+ in the cytosol. Cysteine synthase (EC 2.5.1.47, 2.5.1.65), no gene assigned.
- 3 H2O + Hydrogen sulfide + 3 NADP+ <=> 5 H+ + 3 NADPH + Sulfite in the cytosol. Sulfite reductase (NADPH2) (EC 1.8.1.2), no gene assigned.
- 2 H+ + 5,10-Methylenetetrahydrofolate + NADPH => 5-Methyltetrahydrofolate + NADP+ in the cytosol. MTHFR1, no gene assigned.
- 3-Methyl-2-oxobutanoate + CoA + NAD+ => CO2 + Isobutyryl-CoA + NADH in the cytosol. 2-oxoisovalerate dehydrogenase (acylating; 3-methyl-2-oxobutanoate) (EC 1.2.1.25), no gene assigned.
- H2O + pser-L => Phosphate + ser-L in the cytosol. Phosphoserine phosphatase (L-serine) (EC 3.1.3.3), no gene assigned.
- Acetyl-CoA + ser-L <=> O-Acetyl-L-serine + CoA in the cytosol. Serine O-acetyltransferase (EC 2.3.1.30), no gene assigned.
- ser-L => Ammonium + Pyruvate in the cytosol. L-serine deaminase (EC 4.3.1.15, 4.3.1.17, 4.3.1.19), no gene assigned.
- Glyceraldehyde 3-phosphate + H+ + Pyruvate => CO2 + 1-deoxy-D-xylulose 5-phosphate in the cytosol. 1-deoxy-D-xylulose 5-phosphate synthase (EC 2.2.1.7), no gene assigned.
- 1-deoxy-D-xylulose 5-phosphate + H+ + NADPH <=> 2-C-methyl-D-erythritol 4-phosphate + NADP+ in the cytosol. DXPRI, no gene assigned.
- lac-L + NAD+ <=> H+ + NADH + Pyruvate in the cytosol. L-lactate dehydrogenase (EC 1.1.1.27), no gene assigned.
- ATP C10H12N5O13P3 + Bicarbonate + Pyruvate => ADP C10H12N5O10P2 + H+ + Oxaloacetate + Phosphate in the cytosol. Pyruvate carboxylase (EC 6.4.1.1), no gene assigned.
- ATP C10H12N5O13P3 + Oxaloacetate => ADP C10H12N5O10P2 + CO2 + Phosphoenolpyruvate in the cytosol. Phosphoenolpyruvate carboxykinase (EC 4.1.1.49), no gene assigned.
- D-Erythrose 4-phosphate + H2O + Phosphoenolpyruvate => 2-Dehydro-3-deoxy-D-arabino-heptonate 7-phosphate + Phosphate in the cytosol. DAHPS, no gene assigned.
- 2-Dehydro-3-deoxy-D-arabino-heptonate 7-phosphate => 3-Dehydroquinate + Phosphate in the cytosol. 3-dehydroquinate synthase (EC 4.2.3.4), no gene assigned.
- 3-Dehydroquinate <=> 3-Dehydroshikimate + H2O in the cytosol. DHQD1, no gene assigned.
- 3-Dehydroshikimate + H+ + NADPH <=> NADP+ + Shikimate in the cytosol. SHK3D, no gene assigned.
- ATP C10H12N5O13P3 + Shikimate => ADP C10H12N5O10P2 + H+ + Shikimate 5-phosphate in the cytosol. Shikimate kinase (EC 2.7.1.71), no gene assigned.
- Phosphoenolpyruvate + Shikimate 5-phosphate <=> 5-O-(1-Carboxyvinyl)-3-phosphoshikimate + Phosphate in the cytosol. 3-phosphoshikimate 1-carboxyvinyltransferase (EC 2.5.1.19), no gene assigned.
- 5-O-(1-Carboxyvinyl)-3-phosphoshikimate => Chorismate + Phosphate in the cytosol. Chorismate synthase (EC 4.2.3.5), no gene assigned.
- Chorismate + gln-L => 4-amino-4-deoxychorismate + glu-L in the cytosol. 4-amino-4-deoxychorismate synthase (EC 2.6.1.85), no gene assigned.
- 4-amino-4-deoxychorismate => 4-Aminobenzoate + H+ + Pyruvate in the cytosol. 4-aminobenzoate synthase (EC 4.1.3.38), no gene assigned.
- 2 Amino 4 hydroxy 6 hydroxymethyl 7 8 dihydropteridine + 4-Aminobenzoate => Dihydropteroate + H2O in the cytosol. DHPS1, no gene assigned.
- CoA + NAD+ + Pyruvate => Acetyl-CoA + CO2 + NADH in the cytosol. Pyruvate dehydrogenase (EC 1.2.1, 1.2.1.51, 1.2.4.1), no gene assigned.
- Acetyl-CoA + D-Glucosamine 1-phosphate => N-Acetyl-D-glucosamine 1-phosphate + CoA + H+ in the cytosol. Glucosamine-1-phosphate N-acetyltransferase (EC 2.3.1.157, 2.3.1.4), no gene assigned.
- Acetyl-CoA + hom-L <=> O Acetyl L homoserine + CoA in the cytosol. HSAT, no gene assigned.
- CoA + Pyruvate <=> Acetyl-CoA + Formate in the cytosol. Pyruvate formate lyase (EC 2.3.1.54), no gene assigned.
- Formate + NAD+ => CO2 + NADH in the cytosol. Formate dehydrogenase (EC 1.2.1.2), no gene assigned.
- Formate [extracellular space] + H+ [extracellular space] <=> Formate [cytosol] + H+ [cytosol]. Formate transport in via proton symport, no gene assigned.
- Formate [cytosol] + Oxalate [extracellular space] <=> Formate [extracellular space] + Oxalate [cytosol]. OXFOt4, no gene assigned.
- ATP C10H12N5O13P3 + Phosphate + Pyruvate => AMP + H+ + Phosphoenolpyruvate + Diphosphate in the cytosol. Pyruvate,phosphate dikinase. (EC 2.7.9.1), no gene assigned.
- D-Glycerate 2-phosphate <=> H2O + Phosphoenolpyruvate in the cytosol. Enolase (EC 4.2.1.11), no gene assigned.
- D-Arabinose 5-phosphate + H2O + Phosphoenolpyruvate => 3-Deoxy-D-manno-octulosonate 8-phosphate + Phosphate in the cytosol. 3-deoxy -D-manno-octulosonic -acid 8-phosphate synthase (EC 2.5.1.55), no gene assigned.
- ADP C10H12N5O10P2 + H+ + Phosphoenolpyruvate => ATP C10H12N5O13P3 + Pyruvate in the cytosol. Pyruvate kinase (EC 2.7.1.40), no gene assigned.
- ATP C10H12N5O13P3 + H2O + Pyruvate => AMP + 2 H+ + Phosphoenolpyruvate + Phosphate in the cytosol. Phosphoenolpyruvate synthase (EC 2.7.9.2), no gene assigned.
- Chorismate + gln-L => Anthranilate + glu-L + H+ + Pyruvate in the cytosol. ANS1, no gene assigned.
- Anthranilate + 5-Phospho-alpha-D-ribose 1-diphosphate => Diphosphate + N-(5-Phospho-D-ribosyl)anthranilate in the cytosol. Anthranilate phosphoribosyltransferase (EC 2.4.2.18), no gene assigned.
- N-(5-Phospho-D-ribosyl)anthranilate <=> 1-(2-Carboxyphenylamino)-1-deoxy-D-ribulose 5-phosphate in the cytosol. Phosphoribosylanthranilate isomerase (EC 5.3.1.24), no gene assigned.
- 1-(2-Carboxyphenylamino)-1-deoxy-D-ribulose 5-phosphate + H+ => C'-(3-Indolyl)-glycerol 3-phosphate + CO2 + H2O in the cytosol. Indole-3-glycerol-phosphate synthase (EC 4.1.1.48), no gene assigned.
- C'-(3-Indolyl)-glycerol 3-phosphate + ser-L => Glyceraldehyde 3-phosphate + H2O + trp-L in the cytosol. Tryptophan synthase (indoleglycerol phosphate) (EC 4.2.1.20), no gene assigned.
- D-Fructose 1,6-bisphosphate <=> Dihydroxyacetone phosphate + Glyceraldehyde 3-phosphate in the cytosol. Fructose-bisphosphate aldolase (EC 4.1.2.13), no gene assigned.
- Dihydroxyacetone phosphate + Iminoaspartate => 2 H2O + Phosphate + Quinolinate in the cytosol. Quinolinate synthase (EC 2.5.1.72), no gene assigned.
- 2 H+ + 5-Phospho-alpha-D-ribose 1-diphosphate + Quinolinate => CO2 + Nicotinate D-ribonucleotide + Diphosphate in the cytosol. Nicotinate-nucleotide diphosphorylase (carboxylating) (EC 2.4.2.19), no gene assigned.
- ATP C10H12N5O13P3 + H+ + Nicotinate D-ribonucleotide => Deamino-NAD+ + Diphosphate in the cytosol. NNAT, no gene assigned.
- ATP C10H12N5O13P3 + Deamino-NAD+ + Ammonium => AMP + H+ + NAD+ + Diphosphate in the cytosol. NAD synthase (nh3) (EC 6.3.1.5, 6.3.5.1), no gene assigned.
- 5,6-Dimethylbenzimidazole + Nicotinate D-ribonucleotide => N1-(5-Phospho-alpha-D-ribosyl)-5,6-dimethylbenzimidazole + H+ + Nicotinate in the cytosol. Nicotinate-nucleotide dimethylbenzimidazole phosphoribosyltransferase (EC 2.4.2.21), no gene assigned.
- N1-(5-Phospho-alpha-D-ribosyl)-5,6-dimethylbenzimidazole + H2O => Phosphate + N1-(alpha-D-ribosyl)-5,6-dimethylbenzimidazole in the cytosol. RBZP, no gene assigned.
- Dihydroxyacetone phosphate <=> Glyceraldehyde 3-phosphate in the cytosol. Triose-phosphate isomerase (EC 5.3.1.1), no gene assigned.
- Glyceraldehyde 3-phosphate + NAD+ + Phosphate <=> 3-Phospho-D-glyceroyl phosphate + H+ + NADH in the cytosol. Glyceraldehyde-3-phosphate dehydrogenase (EC 1.2.1.12, 1.2.1.59), no gene assigned.
- 3-Phospho-D-glyceroyl phosphate + ADP C10H12N5O10P2 <=> 3-Phospho-D-glycerate + ATP C10H12N5O13P3 in the cytosol. Phosphoglycerate kinase (EC 2.7.2.3), no gene assigned.
- 3-Phospho-D-glycerate + NAD+ => 3-Phosphohydroxypyruvate + H+ + NADH in the cytosol. Phosphoglycerate dehydrogenase (EC 1.1.1.95), no gene assigned.
- 3-Phospho-D-glycerate <=> D-Glycerate 2-phosphate in the cytosol. Phosphoglycerate mutase (EC 5.4.2.1, 5.4.2.11, 5.4.2.12), no gene assigned.
- Glyceraldehyde 3-phosphate + H2O + NADP+ => 3-Phospho-D-glycerate + 2 H+ + NADPH in the cytosol. GAPDy1, no gene assigned.
- Glyceraldehyde 3-phosphate + Sedoheptulose 7-phosphate <=> D-Erythrose 4-phosphate + D-Fructose 6-phosphate in the cytosol. TAL, no gene assigned.
- D-Erythrose 4-phosphate + xu5p-D <=> D-Fructose 6-phosphate + Glyceraldehyde 3-phosphate in the cytosol. Transketolase (EC 2.2.1.1), no gene assigned.
- D-Fructose 6-phosphate + gln-L => D-Glucosamine 6-phosphate + glu-L in the cytosol. Glutamine-fructose-6-phosphate transaminase (EC 2.6.1.16), no gene assigned.
- D-Glucosamine 1-phosphate <=> D-Glucosamine 6-phosphate in the cytosol. Phosphoglucosamine mutase (EC 5.4.2.10), no gene assigned.
- D-Mannose 6-phosphate <=> D-Fructose 6-phosphate in the cytosol. Mannose-6-phosphate isomerase (EC 5.3.1.8), no gene assigned.
- ATP C10H12N5O13P3 + D-Fructose 6-phosphate => ADP C10H12N5O10P2 + D-Fructose 1,6-bisphosphate + H+ in the cytosol. Phosphofructokinase (EC 2.7.1.11), no gene assigned.
- D-Fructose 1,6-bisphosphate + H2O => D-Fructose 6-phosphate + Phosphate in the cytosol. Fructose-bisphosphatase (EC 3.1.3.11), no gene assigned.
- D-Glucose 6-phosphate <=> D-Fructose 6-phosphate in the cytosol. Glucose-6-phosphate isomerase (EC 5.3.1.9), no gene assigned.
- Alpha-D-Ribose 5-phosphate + xu5p-D <=> Glyceraldehyde 3-phosphate + Sedoheptulose 7-phosphate in the cytosol. Transketolase (EC 2.2.1.1), no gene assigned.
- Chorismate => Prephenate in the cytosol. Chorismate mutase (EC 5.4.99.5), no gene assigned.
- NAD+ + Prephenate => 3-(4-Hydroxyphenyl)pyruvate + CO2 + NADH in the cytosol. Prephenate dehydrogenase (EC 1.3.1.12), no gene assigned.
- H+ + Prephenate => CO2 + H2O + Phenylpyruvate in the cytosol. Prephenate dehydratase (EC 4.2.1.51, 4.2.1.91), no gene assigned.
- Chorismate => Isochorismate in the cytosol. ICHORSi, no gene assigned.
- H2O + Isochorismate => 2,3-Dihydro-2,3-dihydroxybenzoate + Pyruvate in the cytosol. Isochorismatase (EC 3.3.2.1), no gene assigned.
- H2O + L-Histidinol phosphate => L-Histidinol + Phosphate in the cytosol. Histidinol-phosphatase (EC 3.1.3.15), no gene assigned.
- H2O + L-Histidinol + 2 NAD+ => 3 H+ + his-L + 2 NADH in the cytosol. Histidinol dehydrogenase (EC 1.1.1.23), no gene assigned.
- ATP C10H12N5O13P3 + Co2+ + H2O + Hydrogenobyrinate a,c diamide + NADH => ADP C10H12N5O10P2 + Cob(II)yrinate a,c diamide + H+ + NAD+ + Phosphate in the cytosol. HGBAMCOC, no gene assigned.
- 2 Cob(II)yrinate a,c diamide + NADH => 2 Cob(I)yrinate a,c diamide + H+ + NAD+ in the cytosol. CO2DAMR, no gene assigned.
- ATP C10H12N5O13P3 + Cob(I)yrinate a,c diamide + H2O + 0.5 NADH => Adenosyl cobyrinate diamide + 0.5 H+ + 0.5 NAD+ + Phosphate + Diphosphate in the cytosol. CO1DAMAT, no gene assigned.
- NADP+ + Dihydrosirohydrochlorin C42H40N4O16 => 2 H+ + NADPH + Sirohydrochlorin C42H38N4O16 in the cytosol. Sirohydrochlorin dehydrogenase, no gene assigned.
- Fe2+ + Sirohydrochlorin C42H38N4O16 => 2 H+ + Siroheme in the cytosol. Sirohydrochlorin ferrochelatase (EC 4.99.1.4), no gene assigned.
- 4 H+ + Uroporphyrinogen III => 4 CO2 + Coproporphyrinogen III in the cytosol. Uroporphyrinogen decarboxylase (uroporphyrinogen III) (EC 4.1.1.37), no gene assigned.
- Coproporphyrinogen III + 2 H+ + O2 => 2 CO2 + 2 H2O + Protoporphyrinogen IX in the cytosol. Coproporphyrinogen oxidase (O2 required) (EC 1.3.3.3), no gene assigned.
- 1.5 O2 + Protoporphyrinogen IX => 3 H2O + Protoporphyrin in the cytosol. Protoporphyrinogen oxidase (aerobic) (EC 1.3.3.4), no gene assigned.
- Fe2+ + Protoporphyrin => H+ + Protoheme in the cytosol. Ferrochelatase (EC 4.99.1.1), no gene assigned.
- Citrate [extracellular space] + H+ [extracellular space] <=> Citrate [cytosol] + H+ [cytosol]. CITt6, no gene assigned.
- Hydrogen [cytosol] <=> Hydrogen [extracellular space]. Hydrogen transport, no gene assigned.
- Hydrogen + NAD+ => H+ + NADH in the cytosol. Histidinol dehydrogenase, cytosol (EC 1.1.1.23), no gene assigned.
- Hydrogen [cytosol] + 2 H+ [cytosol] + Menaquinone 7 [cytosol] => 2 H+ [extracellular space] + Menaquinol 7 [cytosol]. HDH2, no gene assigned.
- 2 Ferricytochrome c C42H52FeN8O6S2 [cytosol] + Menaquinol 7 [cytosol] => 2 Ferrocytochrome c C42H53FeN8O6S2 [cytosol] + H+ [cytosol] + H+ [extracellular space] + Menaquinone 7 [cytosol]. CYOR1m, no gene assigned.

Subsystem: [array([], dtype='<U1')]